One subsystem of AGORA2 Enterococcus faecium 109 A1, a genome-scale metabolic model of Enterococcus faecium 109 A1, version 2.01: 3 reactions and 1 gene.

1. Myo-Inositol 1-Phosphatase, EC 3.1.3.25
   H2O + 1D-myo-inositol 1-phosphate(2-) -> myo-inositol + phosphate  (cytosol)
   Genes: SCW_RS08640
   Rhea 27673; KEGG R01185; MetaNetX MNXR101570

2. Myo-Inositol 3-Phosphatase, EC 3.1.3.25
   H2O + 1D-myo-inositol 3-phosphate(2-) -> myo-inositol + phosphate  (cytosol)
   Genes: SCW_RS08640
   Rhea 30742; KEGG R01187; MetaNetX MNXR101574

3. Myo-Inositol 4-Phosphatase, EC 3.1.3.25
   H2O + 1D-myo-inositol 4-phosphate(2-) -> myo-inositol + phosphate  (cytosol)
   Genes: SCW_RS08640
   Rhea 30738; KEGG R01186; MetaNetX MNXR101579

Subsystem: Inositol phosphate metabolism